Transport reactions in Homo sapiens (part 6 of 22)
Subsystem of blankName (saracardoso/Metabolic_Models), a genome-scale metabolic model of Homo sapiens. It holds 4034 reactions and 586 genes.

780. MAR05493
   glutamine [cytosol] + leucine [extracellular] -> glutamine [extracellular] + leucine [cytosol]
   Genes: SLC7A5
   Evidence: PMID 14770309, 14770310 Closed in the default model.

781. MAR05623
   glutamine [extracellular] + Na+ [extracellular] + tyrosine [cytosol] -> glutamine [cytosol] + Na+ [cytosol] + tyrosine [extracellular]
   Genes: SLC7A6 or SLC7A5
   Evidence: PMID 14770309, 14770310 Closed in the default model.

782. MAR05494
   glutamine [cytosol] + proline [extracellular] -> glutamine [extracellular] + proline [cytosol]
   Genes: SLC7A5
   Evidence: PMID 14770309, 14770310 Closed in the default model.

783. MAR05624
   cysteine [cytosol] + glutamine [extracellular] + Na+ [extracellular] -> cysteine [extracellular] + glutamine [cytosol] + Na+ [cytosol]
   Genes: SLC7A6 or SLC1A5
   Evidence: PMID 14770309, 14770310

784. MAR05707
   cysteine [extracellular] + glycine [cytosol] + Na+ [extracellular] -> cysteine [cytosol] + glycine [extracellular] + Na+ [cytosol]
   Genes: SLC7A6
   Evidence: PMID 14770309, 14770310 Closed in the default model.

785. MAR05515
   cysteine [cytosol] + methionine [extracellular] -> cysteine [extracellular] + methionine [cytosol]
   Genes: SLC7A5
   Evidence: PMID 14770309, 14770310 Closed in the default model.

786. MAR05709
   cysteine [extracellular] + glutamine [cytosol] + Na+ [extracellular] -> cysteine [cytosol] + glutamine [extracellular] + Na+ [cytosol]
   Genes: SLC7A6 or SLC1A5 or SLC1A4
   Evidence: PMID 14770309, 14770310 Closed in the default model.

787. MAR05534
   cysteine [cytosol] + phenylalanine [extracellular] -> cysteine [extracellular] + phenylalanine [cytosol]
   Genes: SLC7A5 or ABCA1
   Evidence: PMID 14770309, 14770310 Closed in the default model.

788. MAR05710
   cysteine [extracellular] + Na+ [extracellular] + serine [cytosol] -> cysteine [cytosol] + Na+ [cytosol] + serine [extracellular]
   Genes: SLC7A6 or SLC1A5 or SLC1A4
   Evidence: PMID 14770309, 14770310 Closed in the default model.

789. MAR05542
   cysteine [cytosol] + tyrosine [extracellular] -> cysteine [extracellular] + tyrosine [cytosol]
   Genes: SLC7A5
   Evidence: PMID 14770309, 14770310 Closed in the default model.

790. MAR05711
   cysteine [extracellular] + methionine [cytosol] + Na+ [extracellular] -> cysteine [cytosol] + methionine [extracellular] + Na+ [cytosol]
   Genes: SLC7A6
   Evidence: PMID 14770309, 14770310 Closed in the default model.

791. MAR05551
   cysteine [cytosol] + proline [extracellular] -> cysteine [extracellular] + proline [cytosol]
   Genes: SLC7A5
   Evidence: PMID 14770309, 14770310 Closed in the default model.

792. MAR05712
   cysteine [extracellular] + Na+ [extracellular] + tryptophan [cytosol] -> cysteine [cytosol] + Na+ [cytosol] + tryptophan [extracellular]
   Genes: SLC7A6
   Evidence: PMID 14770309, 14770310 Closed in the default model.

793. MAR05553
   cysteine [cytosol] + valine [extracellular] -> cysteine [extracellular] + valine [cytosol]
   Genes: SLC7A5
   Evidence: PMID 14770309, 14770310 Closed in the default model.

794. MAR05713
   cysteine [extracellular] + Na+ [extracellular] + phenylalanine [cytosol] -> cysteine [cytosol] + Na+ [cytosol] + phenylalanine [extracellular]
   Genes: SLC7A6
   Evidence: PMID 14770309, 14770310 Closed in the default model.

795. MAR05554
   cysteine [cytosol] + threonine [extracellular] -> cysteine [extracellular] + threonine [cytosol]
   Genes: SLC7A5
   Evidence: PMID 14770309, 14770310 Closed in the default model.

796. MAR05714
   cysteine [extracellular] + Na+ [extracellular] + tyrosine [cytosol] -> cysteine [cytosol] + Na+ [cytosol] + tyrosine [extracellular]
   Genes: SLC7A6
   Evidence: PMID 14770309, 14770310 Closed in the default model.

797. MAR05555
   cysteine [cytosol] + homoserine [extracellular] -> cysteine [extracellular] + homoserine [cytosol]
   Genes: SLC7A5
   Evidence: PMID 14770309, 14770310 Closed in the default model.

798. MAR05715
   cysteine [extracellular] + leucine [cytosol] + Na+ [extracellular] -> cysteine [cytosol] + leucine [extracellular] + Na+ [cytosol]
   Genes: SLC7A6
   Evidence: PMID 14770309, 14770310 Closed in the default model.

799. MAR05556
   cysteine [cytosol] + isoleucine [extracellular] -> cysteine [extracellular] + isoleucine [cytosol]
   Genes: SLC7A5
   Evidence: PMID 14770309, 14770310 Closed in the default model.

800. MAR05716
   cysteine [extracellular] + Na+ [extracellular] + proline [cytosol] -> cysteine [cytosol] + Na+ [cytosol] + proline [extracellular]
   Genes: SLC7A6
   Evidence: PMID 14770309, 14770310 Closed in the default model.

801. MAR05594
   cysteine [cytosol] + glycine [extracellular] + Na+ [extracellular] -> cysteine [extracellular] + glycine [cytosol] + Na+ [cytosol]
   Genes: SLC7A6 or SLC7A5
   Evidence: PMID 14770309, 14770310 Closed in the default model.

802. MAR05717
   asparagine [cytosol] + cysteine [extracellular] + Na+ [extracellular] -> asparagine [extracellular] + cysteine [cytosol] + Na+ [cytosol]
   Genes: SLC7A6 or SLC1A5 or SLC1A4
   Evidence: PMID 14770309, 14770310 Closed in the default model.

803. MAR05884
   asparagine [extracellular] + Na+ [extracellular] + ornithine [cytosol] -> asparagine [cytosol] + Na+ [cytosol] + ornithine [extracellular]
   Genes: SLC7A6
   Evidence: PMID 14770309, 14770310 Closed in the default model.

804. MAR05687
   asparagine [cytosol] + Na+ [extracellular] + phenylalanine [extracellular] -> asparagine [extracellular] + Na+ [cytosol] + phenylalanine [cytosol]
   Genes: SLC7A6
   Evidence: PMID 14770309, 14770310 Closed in the default model.

805. MAR05885
   asparagine [extracellular] + histidine [cytosol] + Na+ [extracellular] -> asparagine [cytosol] + histidine [extracellular] + Na+ [cytosol]
   Genes: SLC7A6
   Evidence: PMID 14770309, 14770310 Closed in the default model.

806. MAR05702
   asparagine [cytosol] + Na+ [extracellular] + tyrosine [extracellular] -> asparagine [extracellular] + Na+ [cytosol] + tyrosine [cytosol]
   Genes: SLC7A6
   Evidence: PMID 14770309, 14770310 Closed in the default model.

807. MAR05886
   asparagine [extracellular] + citrulline [cytosol] + Na+ [extracellular] -> asparagine [cytosol] + citrulline [extracellular] + Na+ [cytosol]
   Genes: SLC7A6
   Evidence: PMID 14770309, 14770310 Closed in the default model.

808. MAR05732
   asparagine [cytosol] + leucine [extracellular] + Na+ [extracellular] -> asparagine [extracellular] + leucine [cytosol] + Na+ [cytosol]
   Genes: SLC7A6
   Evidence: PMID 14770309, 14770310 Closed in the default model.

809. MAR06382
   asparagine [extracellular] + H+ [cytosol] + Na+ [extracellular] -> asparagine [cytosol] + H+ [extracellular] + Na+ [cytosol]
   Genes: SLC38A5 or SLC38A1 or SLC38A2 or SLC38A4 or SLC6A14
   Evidence: PMID 12845534 Closed in the default model.

810. MAR05747
   asparagine [cytosol] + Na+ [extracellular] + proline [extracellular] -> asparagine [extracellular] + Na+ [cytosol] + proline [cytosol]
   Genes: SLC7A6
   Evidence: PMID 14770309, 14770310 Closed in the default model.

811. Transport of L-Asparagine by Atb0 Transporter (MAR06865)
   asparagine [extracellular] + chloride [extracellular] + 2 Na+ [extracellular] -> asparagine [cytosol] + chloride [cytosol] + 2 Na+ [cytosol]
   Genes: SLC6A14
   Evidence: PMID 18195088 Closed in the default model.

812. MAR05778
   asparagine [cytosol] + Na+ [extracellular] + valine [extracellular] -> asparagine [extracellular] + Na+ [cytosol] + valine [cytosol]
   Genes: SLC7A6
   Evidence: PMID 14770309, 14770310 Closed in the default model.

813. Asparagine Transport by B0At3 (MAR09872)
   asparagine [extracellular] + chloride [extracellular] + Na+ [extracellular] -> asparagine [cytosol] + chloride [cytosol] + Na+ [cytosol]
   Genes: CLTRN and SLC6A18 Closed in the default model.

814. MAR05793
   asparagine [cytosol] + Na+ [extracellular] + threonine [extracellular] -> asparagine [extracellular] + Na+ [cytosol] + threonine [cytosol]
   Genes: SLC7A6 or SLC1A5
   Evidence: PMID 14770309, 14770310

815. MAR05530
   threonine [cytosol] + tryptophan [extracellular] -> threonine [extracellular] + tryptophan [cytosol]
   Genes: SLC7A5 or ABCA1
   Evidence: PMID 14770309, 14770310 Closed in the default model.

816. MAR05091
   threonine [extracellular] -> threonine [cytosol]
   Genes: (SLC7A8 and SLC3A2) or SLC7A2 or SLC7A5 or SLC36A1 or SLC7A10 or SLC7A1 or SLC43A1 or SLC7A7 or SLC7A3 or SLC43A2
   Evidence: PMID 12930836, 16288981, 911815, 10049700, 10574970, 11389679, 11557028, 11564694, 12824232, 14574404 Closed in the default model.

817. MAR05547
   threonine [cytosol] + tyrosine [extracellular] -> threonine [extracellular] + tyrosine [cytosol]
   Genes: SLC7A5 or SLC4A5
   Evidence: PMID 14770309, 14770310 Closed in the default model.

818. MAR05326
   Na+ [extracellular] + threonine [extracellular] -> Na+ [cytosol] + threonine [cytosol]
   Genes: SLC6A15 or SLC38A1 or SLC38A2 or SLC38A4 or SLC6A14
   Evidence: PMID 12845534, 10823827, 11452978, 15632147 Closed in the default model.

819. MAR05572
   threonine [cytosol] + valine [extracellular] -> threonine [extracellular] + valine [cytosol]
   Genes: SLC7A5
   Evidence: PMID 14770309, 14770310 Closed in the default model.

820. MAR05509
   serine [cytosol] + threonine [extracellular] -> serine [extracellular] + threonine [cytosol]
   Genes: SLC7A5
   Evidence: PMID 14770309, 14770310 Closed in the default model.

821. MAR05079
   serine [extracellular] -> serine [cytosol]
   Genes: (SLC7A8 and SLC3A2) or SLC7A2 or SLC7A5 or SLC36A1 or SLC7A10 or SLC7A1 or SLC43A1 or SLC7A7 or SLC7A3 or SLC43A2
   Evidence: PMID 12930836, 16288981, 911815, 10049700, 10574970, 11389679, 11557028, 11564694, 12824232, 14574404 Closed in the default model.

822. MAR05501
   serine [cytosol] + tryptophan [extracellular] -> serine [extracellular] + tryptophan [cytosol]
   Genes: SLC7A5
   Evidence: PMID 14770309, 14770310 Closed in the default model.

823. MAR05500
   methionine [cytosol] + serine [extracellular] -> methionine [extracellular] + serine [cytosol]
   Genes: SLC7A5
   Evidence: PMID 14770309, 14770310 Closed in the default model.

824. MAR05324
   methionine [extracellular] + Na+ [extracellular] -> methionine [cytosol] + Na+ [cytosol]
   Genes: SLC6A15 or SLC38A1 or SLC38A2 or SLC38A4 or SLC6A19 or SLC22A5 or SLC6A14
   Evidence: PMID 12845534 Closed in the default model.

825. MAR05073
   methionine [cytosol] -> methionine [extracellular]
   Genes: (SLC7A8 and SLC3A2) or SLC7A2 or SLC7A5 or SLC36A1 or SLC7A1 or SLC43A1 or SLC7A7 or SLC7A3 or SLC43A2
   Evidence: PMID 12930836, 16288981, 911815, 10049700, 10574970, 11389679, 11557028, 11564694, 12824232, 14574404 Closed in the default model.

826. MAR05516
   leucine [cytosol] + methionine [extracellular] -> leucine [extracellular] + methionine [cytosol]
   Genes: SLC7A5 and SLC3A2
   Evidence: PMID 14770309, 14770310 Closed in the default model.

827. MAR05561
   homoserine [cytosol] + leucine [extracellular] -> homoserine [extracellular] + leucine [cytosol]
   Genes: SLC7A5
   Evidence: PMID 14770309, 14770310 Closed in the default model.

828. MAR05498
   glutamine [cytosol] + homoserine [extracellular] -> glutamine [extracellular] + homoserine [cytosol]
   Genes: SLC7A5
   Evidence: PMID 14770309, 14770310 Closed in the default model.

829. MAR05625
   glutamine [extracellular] + leucine [cytosol] + Na+ [extracellular] -> glutamine [cytosol] + leucine [extracellular] + Na+ [cytosol]
   Genes: SLC7A6 or SLC7A5
   Evidence: PMID 14770309, 14770310 Closed in the default model.

830. MAR05496
   glutamine [cytosol] + valine [extracellular] -> glutamine [extracellular] + valine [cytosol]
   Genes: SLC7A5
   Evidence: PMID 14770309, 14770310 Closed in the default model.

831. MAR05626
   glutamine [extracellular] + Na+ [extracellular] + proline [cytosol] -> glutamine [cytosol] + Na+ [cytosol] + proline [extracellular]
   Genes: SLC7A6 or SLC7A5
   Evidence: PMID 14770309, 14770310 Closed in the default model.

832. MAR05499
   glutamine [cytosol] + isoleucine [extracellular] -> glutamine [extracellular] + isoleucine [cytosol]
   Genes: SLC7A5
   Evidence: PMID 14770309, 14770310 Closed in the default model.

833. MAR05628
   glutamine [extracellular] + Na+ [extracellular] + valine [cytosol] -> glutamine [cytosol] + Na+ [cytosol] + valine [extracellular]
   Genes: SLC7A6 or SLC7A5
   Evidence: PMID 14770309, 14770310 Closed in the default model.

834. MAR05634
   glutamine [cytosol] + Na+ [extracellular] + serine [extracellular] -> glutamine [extracellular] + Na+ [cytosol] + serine [cytosol]
   Genes: SLC7A6 or SLC1A5
   Evidence: PMID 14770309, 14770310

835. MAR05629
   glutamine [extracellular] + Na+ [extracellular] + threonine [cytosol] -> glutamine [cytosol] + Na+ [cytosol] + threonine [extracellular]
   Genes: SLC7A6 or SLC1A5
   Evidence: PMID 14770309, 14770310

836. MAR05649
   glutamine [cytosol] + methionine [extracellular] + Na+ [extracellular] -> glutamine [extracellular] + methionine [cytosol] + Na+ [cytosol]
   Genes: SLC7A6 or SLC7A5
   Evidence: PMID 14770309, 14770310 Closed in the default model.

837. MAR05630
   glutamine [extracellular] + homoserine [cytosol] + Na+ [extracellular] -> glutamine [cytosol] + homoserine [extracellular] + Na+ [cytosol]
   Genes: SLC7A6 or SLC7A5
   Evidence: PMID 14770309, 14770310 Closed in the default model.

838. MAR05664
   glutamine [cytosol] + Na+ [extracellular] + tryptophan [extracellular] -> glutamine [extracellular] + Na+ [cytosol] + tryptophan [cytosol]
   Genes: SLC7A6 or SLC7A5
   Evidence: PMID 14770309, 14770310 Closed in the default model.

839. MAR05631
   glutamine [extracellular] + isoleucine [cytosol] + Na+ [extracellular] -> glutamine [cytosol] + isoleucine [extracellular] + Na+ [cytosol]
   Genes: SLC7A6 or SLC7A5
   Evidence: PMID 14770309, 14770310 Closed in the default model.

840. MAR05679
   glutamine [cytosol] + Na+ [extracellular] + phenylalanine [extracellular] -> glutamine [extracellular] + Na+ [cytosol] + phenylalanine [cytosol]
   Genes: SLC7A6
   Evidence: PMID 14770309, 14770310 Closed in the default model.

841. MAR05837
   glutamine [extracellular] + lysine [cytosol] + Na+ [extracellular] -> glutamine [cytosol] + lysine [extracellular] + Na+ [cytosol]
   Genes: SLC7A6
   Evidence: PMID 14770309, 14770310 Closed in the default model.

842. MAR05694
   glutamine [cytosol] + Na+ [extracellular] + tyrosine [extracellular] -> glutamine [extracellular] + Na+ [cytosol] + tyrosine [cytosol]
   Genes: SLC7A6
   Evidence: PMID 14770309, 14770310

843. MAR05839
   glutamine [extracellular] + Na+ [extracellular] + ornithine [cytosol] -> glutamine [cytosol] + Na+ [cytosol] + ornithine [extracellular]
   Genes: SLC7A6
   Evidence: PMID 14770309, 14770310 Closed in the default model.

844. MAR05724
   glutamine [cytosol] + leucine [extracellular] + Na+ [extracellular] -> glutamine [extracellular] + leucine [cytosol] + Na+ [cytosol]
   Genes: SLC7A6
   Evidence: PMID 14770309, 14770310 Closed in the default model.

845. MAR05840
   glutamine [extracellular] + histidine [cytosol] + Na+ [extracellular] -> glutamine [cytosol] + histidine [extracellular] + Na+ [cytosol]
   Genes: SLC7A6
   Evidence: PMID 14770309, 14770310 Closed in the default model.

846. MAR05739
   glutamine [cytosol] + Na+ [extracellular] + proline [extracellular] -> glutamine [extracellular] + Na+ [cytosol] + proline [cytosol]
   Genes: SLC7A6
   Evidence: PMID 14770309, 14770310 Closed in the default model.

847. MAR05841
   citrulline [cytosol] + glutamine [extracellular] + Na+ [extracellular] -> citrulline [extracellular] + glutamine [cytosol] + Na+ [cytosol]
   Genes: SLC7A6
   Evidence: PMID 14770309, 14770310 Closed in the default model.

848. MAR04995
   citrulline [extracellular] + H+ [extracellular] + ornithine [cytosol] -> citrulline [cytosol] + H+ [cytosol] + ornithine [extracellular]
   Evidence: PMID 14770309, 14770310 Closed in the default model.

849. MAR04849
   citrulline [cytosol] -> citrulline [extracellular]
   Genes: SLC7A2
   Evidence: PMID 14770310, 11004451, 15465786, 16082501, 17466261, 7718542, 10049700, 10072483, 10391915, 10574970, 11311135, 11389679, 11557028, 11564694, 11742812, 11827462, 12117417, 12824232, 14574404, 7690540, 9751058, 9759917, 12883891, 16288981, 1904693, 4424190, 6432599, 9868191 Closed in the default model.

850. MAR05971
   citrulline [extracellular] + glycine [cytosol] -> citrulline [cytosol] + glycine [extracellular]
   Genes: SLC7A9 and SLC7A6 and SLC3A1
   Evidence: PMID 14770309, 14770310 Closed in the default model.

851. MAR05581
   citrulline [cytosol] + lysine [extracellular] -> citrulline [extracellular] + lysine [cytosol]
   Genes: SLC7A6 or SLC7A5
   Evidence: PMID 14770309, 14770310 Closed in the default model.

852. MAR05972
   alanine [cytosol] + citrulline [extracellular] -> alanine [extracellular] + citrulline [cytosol]
   Genes: SLC7A9 and SLC7A6 and SLC3A1
   Evidence: PMID 14770309, 14770310 Closed in the default model.

853. MAR05586
   citrulline [cytosol] + histidine [extracellular] -> citrulline [extracellular] + histidine [cytosol]
   Genes: SLC7A6 or SLC7A5
   Evidence: PMID 14770309, 14770310 Closed in the default model.

854. MAR05973
   citrulline [extracellular] + glutamine [cytosol] -> citrulline [cytosol] + glutamine [extracellular]
   Genes: SLC7A9 and SLC7A6 and SLC3A1
   Evidence: PMID 14770309, 14770310 Closed in the default model.

855. MAR05831
   citrulline [cytosol] + glycine [extracellular] + Na+ [extracellular] -> citrulline [extracellular] + glycine [cytosol] + Na+ [cytosol]
   Genes: SLC7A6
   Evidence: PMID 14770309, 14770310 Closed in the default model.

856. MAR05974
   citrulline [extracellular] + serine [cytosol] -> citrulline [cytosol] + serine [extracellular]
   Genes: SLC7A9 and SLC7A6 and SLC3A1
   Evidence: PMID 14770309, 14770310 Closed in the default model.

857. MAR05846
   citrulline [cytosol] + Na+ [extracellular] + serine [extracellular] -> citrulline [extracellular] + Na+ [cytosol] + serine [cytosol]
   Genes: SLC7A6
   Evidence: PMID 14770309, 14770310 Closed in the default model.

858. MAR05975
   citrulline [extracellular] + methionine [cytosol] -> citrulline [cytosol] + methionine [extracellular]
   Genes: SLC7A9 and SLC7A6 and SLC3A1
   Evidence: PMID 14770309, 14770310 Closed in the default model.

859. MAR05851
   citrulline [cytosol] + methionine [extracellular] + Na+ [extracellular] -> citrulline [extracellular] + methionine [cytosol] + Na+ [cytosol]
   Genes: SLC7A6
   Evidence: PMID 14770309, 14770310 Closed in the default model.

860. MAR05976
   citrulline [extracellular] + tryptophan [cytosol] -> citrulline [cytosol] + tryptophan [extracellular]
   Genes: SLC7A9 and SLC7A6 and SLC3A1
   Evidence: PMID 14770309, 14770310 Closed in the default model.

861. MAR05856
   citrulline [cytosol] + Na+ [extracellular] + tryptophan [extracellular] -> citrulline [extracellular] + Na+ [cytosol] + tryptophan [cytosol]
   Genes: SLC7A6
   Evidence: PMID 14770309, 14770310 Closed in the default model.

862. MAR05977
   citrulline [extracellular] + phenylalanine [cytosol] -> citrulline [cytosol] + phenylalanine [extracellular]
   Genes: SLC7A9 and SLC7A6 and SLC3A1
   Evidence: PMID 14770309, 14770310 Closed in the default model.

863. MAR05861
   citrulline [cytosol] + Na+ [extracellular] + phenylalanine [extracellular] -> citrulline [extracellular] + Na+ [cytosol] + phenylalanine [cytosol]
   Genes: SLC7A6
   Evidence: PMID 14770309, 14770310 Closed in the default model.

864. MAR05978
   citrulline [extracellular] + tyrosine [cytosol] -> citrulline [cytosol] + tyrosine [extracellular]
   Genes: SLC7A9 and SLC7A6 and SLC3A1
   Evidence: PMID 14770309, 14770310 Closed in the default model.

865. MAR05866
   citrulline [cytosol] + Na+ [extracellular] + tyrosine [extracellular] -> citrulline [extracellular] + Na+ [cytosol] + tyrosine [cytosol]
   Genes: SLC7A6
   Evidence: PMID 14770309, 14770310 Closed in the default model.

866. MAR05979
   citrulline [extracellular] + cysteine [cytosol] -> citrulline [cytosol] + cysteine [extracellular]
   Genes: SLC7A9 and SLC7A6 and SLC3A1
   Evidence: PMID 14770309, 14770310 Closed in the default model.

867. MAR05871
   citrulline [cytosol] + cysteine [extracellular] + Na+ [extracellular] -> citrulline [extracellular] + cysteine [cytosol] + Na+ [cytosol]
   Genes: SLC7A6
   Evidence: PMID 14770309, 14770310 Closed in the default model.

868. MAR05980
   citrulline [extracellular] + leucine [cytosol] -> citrulline [cytosol] + leucine [extracellular]
   Genes: SLC7A9 and SLC7A6 and SLC3A1
   Evidence: PMID 14770309, 14770310 Closed in the default model.

869. MAR05876
   citrulline [cytosol] + leucine [extracellular] + Na+ [extracellular] -> citrulline [extracellular] + leucine [cytosol] + Na+ [cytosol]
   Genes: SLC7A6
   Evidence: PMID 14770309, 14770310 Closed in the default model.

870. MAR05981
   citrulline [extracellular] + proline [cytosol] -> citrulline [cytosol] + proline [extracellular]
   Genes: SLC7A9 and SLC7A6 and SLC3A1
   Evidence: PMID 14770309, 14770310 Closed in the default model.

871. MAR05881
   citrulline [cytosol] + Na+ [extracellular] + proline [extracellular] -> citrulline [extracellular] + Na+ [cytosol] + proline [cytosol]
   Genes: SLC7A6
   Evidence: PMID 14770309, 14770310 Closed in the default model.

872. MAR05982
   asparagine [cytosol] + citrulline [extracellular] -> asparagine [extracellular] + citrulline [cytosol]
   Genes: SLC7A9 and SLC7A6 and SLC3A1
   Evidence: PMID 14770309, 14770310 Closed in the default model.

873. MAR05891
   citrulline [cytosol] + Na+ [extracellular] + valine [extracellular] -> citrulline [extracellular] + Na+ [cytosol] + valine [cytosol]
   Genes: SLC7A6
   Evidence: PMID 14770309, 14770310 Closed in the default model.

874. MAR05983
   citrulline [extracellular] + valine [cytosol] -> citrulline [cytosol] + valine [extracellular]
   Genes: SLC7A9 and SLC7A6 and SLC3A1
   Evidence: PMID 14770309, 14770310 Closed in the default model.

875. MAR05896
   citrulline [cytosol] + Na+ [extracellular] + threonine [extracellular] -> citrulline [extracellular] + Na+ [cytosol] + threonine [cytosol]
   Genes: SLC7A6
   Evidence: PMID 14770309, 14770310 Closed in the default model.

876. MAR05984
   citrulline [extracellular] + threonine [cytosol] -> citrulline [cytosol] + threonine [extracellular]
   Genes: SLC7A9 and SLC7A6 and SLC3A1
   Evidence: PMID 14770309, 14770310 Closed in the default model.

877. MAR05901
   citrulline [cytosol] + homoserine [extracellular] + Na+ [extracellular] -> citrulline [extracellular] + homoserine [cytosol] + Na+ [cytosol]
   Genes: SLC7A6
   Evidence: PMID 14770309, 14770310 Closed in the default model.

878. MAR05985
   citrulline [extracellular] + homoserine [cytosol] -> citrulline [cytosol] + homoserine [extracellular]
   Genes: SLC7A9 and SLC7A6 and SLC3A1
   Evidence: PMID 14770309, 14770310 Closed in the default model.

879. MAR05906
   citrulline [cytosol] + isoleucine [extracellular] + Na+ [extracellular] -> citrulline [extracellular] + isoleucine [cytosol] + Na+ [cytosol]
   Genes: SLC7A6
   Evidence: PMID 14770309, 14770310 Closed in the default model.

880. MAR05986
   citrulline [extracellular] + isoleucine [cytosol] -> citrulline [cytosol] + isoleucine [extracellular]
   Genes: SLC7A9 and SLC7A6 and SLC3A1
   Evidence: PMID 14770309, 14770310 Closed in the default model.

881. MAR06305
   citrulline [cytosol] + H+ [cytosol] + lysine [mitochondria] -> citrulline [mitochondria] + H+ [mitochondria] + lysine [cytosol]
   Genes: SLC25A2
   Evidence: PMID 14598172 Closed in the default model.

882. MAR06306
   citrulline [mitochondria] + lysine [cytosol] + H+ [inner mitochondria] -> citrulline [cytosol] + H+ [mitochondria] + lysine [mitochondria]
   Genes: SLC25A2
   Evidence: PMID 14598172 Closed in the default model.

883. MAR06315
   citrulline [cytosol] + histidine [mitochondria] + H+ [inner mitochondria] -> citrulline [mitochondria] + H+ [mitochondria] + histidine [cytosol]
   Genes: SLC25A2
   Evidence: PMID 14598172 Closed in the default model.

884. MAR06316
   citrulline [mitochondria] + histidine [cytosol] + H+ [inner mitochondria] -> citrulline [cytosol] + H+ [mitochondria] + histidine [mitochondria]
   Genes: SLC25A2
   Evidence: PMID 14598172 Closed in the default model.

885. MAR06318
   citrulline [cytosol] + H+ [cytosol] + ornithine [mitochondria] -> citrulline [mitochondria] + H+ [mitochondria] + ornithine [cytosol]
   Genes: SLC25A15 or SLC25A2
   Evidence: PMID 14598172 Closed in the default model.

886. MAR06317
   citrulline [mitochondria] + ornithine [cytosol] + H+ [inner mitochondria] -> citrulline [cytosol] + H+ [mitochondria] + ornithine [mitochondria]
   Genes: SLC25A15 or SLC25A2
   Evidence: PMID 14598172 Closed in the default model.

887. Amino Acid-Polyamine-Organocation (Apc) Tcdb:2.A.3.8.15 (MAR02226)
   citrulline [cytosol] + ornithine [extracellular] -> citrulline [extracellular] + ornithine [cytosol]
   Genes: SLC7A9
   Evidence: PMID 14770309, 14770310 Closed in the default model.

888. MAR05829
   glycine [extracellular] + Na+ [extracellular] + ornithine [cytosol] -> glycine [cytosol] + Na+ [cytosol] + ornithine [extracellular]
   Genes: SLC7A6
   Evidence: PMID 14770309, 14770310 Closed in the default model.

889. MAR05462
   glycine [cytosol] + tryptophan [extracellular] -> glycine [extracellular] + tryptophan [cytosol]
   Genes: SLC7A5
   Evidence: PMID 14770309, 14770310 Closed in the default model.

890. MAR05589
   glycine [extracellular] + Na+ [extracellular] + serine [cytosol] -> glycine [cytosol] + Na+ [cytosol] + serine [extracellular]
   Genes: SLC7A6 or SLC7A5
   Evidence: PMID 14770309, 14770310 Closed in the default model.

891. MAR05463
   glycine [cytosol] + phenylalanine [extracellular] -> glycine [extracellular] + phenylalanine [cytosol]
   Genes: SLC7A5
   Evidence: PMID 14770309, 14770310 Closed in the default model.

892. MAR05590
   glycine [extracellular] + methionine [cytosol] + Na+ [extracellular] -> glycine [cytosol] + methionine [extracellular] + Na+ [cytosol]
   Genes: SLC7A6 or SLC7A5
   Evidence: PMID 14770309, 14770310 Closed in the default model.

893. MAR05464
   glycine [cytosol] + tyrosine [extracellular] -> glycine [extracellular] + tyrosine [cytosol]
   Genes: SLC7A5
   Evidence: PMID 14770309, 14770310 Closed in the default model.

894. MAR05591
   glycine [extracellular] + Na+ [extracellular] + tryptophan [cytosol] -> glycine [cytosol] + Na+ [cytosol] + tryptophan [extracellular]
   Genes: SLC7A6 or SLC7A5
   Evidence: PMID 14770309, 14770310 Closed in the default model.

895. MAR05467
   glycine [cytosol] + proline [extracellular] -> glycine [extracellular] + proline [cytosol]
   Genes: SLC7A5
   Evidence: PMID 14770309, 14770310 Closed in the default model.

896. MAR05592
   glycine [extracellular] + Na+ [extracellular] + phenylalanine [cytosol] -> glycine [cytosol] + Na+ [cytosol] + phenylalanine [extracellular]
   Genes: SLC7A6 or SLC7A5
   Evidence: PMID 14770309, 14770310 Closed in the default model.

897. MAR05469
   glycine [cytosol] + valine [extracellular] -> glycine [extracellular] + valine [cytosol]
   Genes: SLC7A5
   Evidence: PMID 14770309, 14770310 Closed in the default model.

898. MAR05593
   glycine [extracellular] + Na+ [extracellular] + tyrosine [cytosol] -> glycine [cytosol] + Na+ [cytosol] + tyrosine [extracellular]
   Genes: SLC7A6 or SLC7A5
   Evidence: PMID 14770309, 14770310 Closed in the default model.

899. MAR05472
   glycine [cytosol] + isoleucine [extracellular] -> glycine [extracellular] + isoleucine [cytosol]
   Genes: SLC7A5
   Evidence: PMID 14770309, 14770310 Closed in the default model.

900. MAR05595
   glycine [extracellular] + leucine [cytosol] + Na+ [extracellular] -> glycine [cytosol] + leucine [extracellular] + Na+ [cytosol]
   Genes: SLC7A6 or SLC7A5
   Evidence: PMID 14770309, 14770310 Closed in the default model.

901. MAR05632
   glycine [cytosol] + Na+ [extracellular] + serine [extracellular] -> glycine [extracellular] + Na+ [cytosol] + serine [cytosol]
   Genes: SLC7A6 or SLC7A5
   Evidence: PMID 14770309, 14770310 Closed in the default model.

902. MAR05596
   glycine [extracellular] + Na+ [extracellular] + proline [cytosol] -> glycine [cytosol] + Na+ [cytosol] + proline [extracellular]
   Genes: SLC7A6 or SLC7A5
   Evidence: PMID 14770309, 14770310 Closed in the default model.

903. MAR05647
   glycine [cytosol] + methionine [extracellular] + Na+ [extracellular] -> glycine [extracellular] + methionine [cytosol] + Na+ [cytosol]
   Genes: SLC7A6 or SLC7A5
   Evidence: PMID 14770309, 14770310 Closed in the default model.

904. MAR05598
   glycine [extracellular] + Na+ [extracellular] + valine [cytosol] -> glycine [cytosol] + Na+ [cytosol] + valine [extracellular]
   Genes: SLC7A6 or SLC7A5
   Evidence: PMID 14770309, 14770310 Closed in the default model.

905. MAR05662
   glycine [cytosol] + Na+ [extracellular] + tryptophan [extracellular] -> glycine [extracellular] + Na+ [cytosol] + tryptophan [cytosol]
   Genes: SLC7A6 or SLC7A5
   Evidence: PMID 14770309, 14770310 Closed in the default model.

906. MAR05599
   glycine [extracellular] + Na+ [extracellular] + threonine [cytosol] -> glycine [cytosol] + Na+ [cytosol] + threonine [extracellular]
   Genes: SLC7A6 or SLC7A5
   Evidence: PMID 14770309, 14770310 Closed in the default model.

907. MAR05677
   glycine [cytosol] + Na+ [extracellular] + phenylalanine [extracellular] -> glycine [extracellular] + Na+ [cytosol] + phenylalanine [cytosol]
   Genes: SLC7A6
   Evidence: PMID 14770309, 14770310

908. MAR05600
   glycine [extracellular] + homoserine [cytosol] + Na+ [extracellular] -> glycine [cytosol] + homoserine [extracellular] + Na+ [cytosol]
   Genes: SLC7A6 or SLC7A5
   Evidence: PMID 14770309, 14770310 Closed in the default model.

909. MAR05692
   glycine [cytosol] + Na+ [extracellular] + tyrosine [extracellular] -> glycine [extracellular] + Na+ [cytosol] + tyrosine [cytosol]
   Genes: SLC7A6
   Evidence: PMID 14770309, 14770310 Closed in the default model.

910. MAR05601
   glycine [extracellular] + isoleucine [cytosol] + Na+ [extracellular] -> glycine [cytosol] + isoleucine [extracellular] + Na+ [cytosol]
   Genes: SLC7A6 or SLC7A5
   Evidence: PMID 14770309, 14770310 Closed in the default model.

911. MAR05722
   glycine [cytosol] + leucine [extracellular] + Na+ [extracellular] -> glycine [extracellular] + leucine [cytosol] + Na+ [cytosol]
   Genes: SLC7A6
   Evidence: PMID 14770309, 14770310 Closed in the default model.

912. MAR05827
   glycine [extracellular] + lysine [cytosol] + Na+ [extracellular] -> glycine [cytosol] + lysine [extracellular] + Na+ [cytosol]
   Genes: SLC7A6
   Evidence: PMID 14770309, 14770310 Closed in the default model.

913. MAR05737
   glycine [cytosol] + Na+ [extracellular] + proline [extracellular] -> glycine [extracellular] + Na+ [cytosol] + proline [cytosol]
   Genes: SLC7A6
   Evidence: PMID 14770309, 14770310 Closed in the default model.

914. MAR05830
   glycine [extracellular] + histidine [cytosol] + Na+ [extracellular] -> glycine [cytosol] + histidine [extracellular] + Na+ [cytosol]
   Genes: SLC7A6
   Evidence: PMID 14770309, 14770310 Closed in the default model.

915. MAR05767
   glycine [cytosol] + Na+ [extracellular] + valine [extracellular] -> glycine [extracellular] + Na+ [cytosol] + valine [cytosol]
   Genes: SLC7A6
   Evidence: PMID 14770309, 14770310 Closed in the default model.

916. MAR06371
   glycine [extracellular] + H+ [extracellular] -> glycine [cytosol] + H+ [cytosol]
   Genes: SLC36A1 or SLC36A4 or SLC36A3 or SLC36A2
   Evidence: PMID 12748860 Closed in the default model.

917. MAR05782
   glycine [cytosol] + Na+ [extracellular] + threonine [extracellular] -> glycine [extracellular] + Na+ [cytosol] + threonine [cytosol]
   Genes: SLC7A6
   Evidence: PMID 14770309, 14770310 Closed in the default model.

918. MAR07644
   D-alanine [cytosol] + glycine [extracellular] -> D-alanine [extracellular] + glycine [cytosol]
   Genes: SLC7A10 and SLC3A2 Closed in the default model.

919. MAR07643
   D-alanine [cytosol] + glutamine [extracellular] <-> D-alanine [extracellular] + glutamine [cytosol]
   Genes: SLC7A10 and SLC3A2

920. MAR07645
   D-alanine [extracellular] + H+ [extracellular] -> D-alanine [cytosol] + H+ [cytosol]
   Genes: SLC36A1 Closed in the default model.

921. MAR07646
   D-alanine [cytosol] -> D-alanine [peroxisome]
   Genes: SLC36A1 Closed in the default model.

922. MAR09190
   D-alanine [extracellular] -> D-alanine [cytosol]
   Genes: SLC7A10 and SLC3A2 Closed in the default model.

923. MAR05769
   glutamine [cytosol] + Na+ [extracellular] + valine [extracellular] -> glutamine [extracellular] + Na+ [cytosol] + valine [cytosol]
   Genes: SLC7A6
   Evidence: PMID 14770309, 14770310 Closed in the default model.

924. MAR06380
   glutamine [extracellular] + H+ [cytosol] + Na+ [extracellular] -> glutamine [cytosol] + H+ [extracellular] + Na+ [cytosol]
   Genes: SLC38A5 or SLC38A1 or SLC38A2 or SLC38A4 or SLC6A14
   Evidence: PMID 12845534 Closed in the default model.

925. MAR05784
   glutamine [cytosol] + Na+ [extracellular] + threonine [extracellular] -> glutamine [extracellular] + Na+ [cytosol] + threonine [cytosol]
   Genes: SLC7A6 or SLC1A5
   Evidence: PMID 14770309, 14770310

926. MAR08733
   D-serine [cytosol] + glutamine [extracellular] -> D-serine [extracellular] + glutamine [cytosol]
   Genes: SLC7A10 and SLC3A2 Closed in the default model.

927. MAR09191
   D-serine [extracellular] -> D-serine [cytosol]
   Genes: SLC7A10 and SLC3A2 Closed in the default model.

928. MAR08734
   D-serine [cytosol] + glycine [extracellular] -> D-serine [extracellular] + glycine [cytosol]
   Genes: SLC7A10 and SLC3A2 Closed in the default model.

929. MAR05797
   glycine [cytosol] + homoserine [extracellular] + Na+ [extracellular] -> glycine [extracellular] + homoserine [cytosol] + Na+ [cytosol]
   Genes: SLC7A6
   Evidence: PMID 14770309, 14770310 Closed in the default model.

930. MAR09606
   glycine [extracellular] + H+ [cytosol] + Na+ [extracellular] -> glycine [cytosol] + H+ [extracellular] + Na+ [cytosol]
   Genes: SLC38A5 Closed in the default model.

931. MAR05812
   glycine [cytosol] + isoleucine [extracellular] + Na+ [extracellular] -> glycine [extracellular] + isoleucine [cytosol] + Na+ [cytosol]
   Genes: SLC7A6
   Evidence: PMID 14770309, 14770310 Closed in the default model.

932. MAR09616
   chloride [extracellular] + glycine [extracellular] + Na+ [extracellular] -> chloride [cytosol] + glycine [cytosol] + Na+ [cytosol]
   Genes: SLC6A5 or SLC6A9 Closed in the default model.

933. MAR05907
   glycine [cytosol] + lysine [extracellular] -> glycine [extracellular] + lysine [cytosol]
   Genes: SLC7A9 and SLC7A6 and SLC3A1
   Evidence: PMID 14770309, 14770310 Closed in the default model.

934. MAR05579
   lysine [cytosol] + ornithine [extracellular] -> lysine [extracellular] + ornithine [cytosol]
   Genes: SLC7A6 or SLC7A5
   Evidence: PMID 14770309, 14770310 Closed in the default model.

935. MAR05071
   lysine [extracellular] -> lysine [cytosol]
   Genes: SLC7A2 or SLC38A4 or SLC7A1 or SLC7A3
   Evidence: PMID 17466261, 7718542, 10049700, 10072483, 10391915, 10574970, 11004451, 11311135, 11389679, 11557028, 11564694, 11742812, 11827462, 12117417, 12824232, 14574404, 14770310, 7690540, 9751058, 9759917, 12883891, 16288981, 1904693, 4424190, 6432599, 9868191, 15465786, 16082501 Closed in the default model.

936. MAR05842
   lysine [cytosol] + Na+ [extracellular] + serine [extracellular] -> lysine [extracellular] + Na+ [cytosol] + serine [cytosol]
   Genes: SLC7A6 or SLC3A1 or SLC7A7
   Evidence: PMID 14770309, 14770310 Closed in the default model.

937. MAR05580
   histidine [cytosol] + lysine [extracellular] -> histidine [extracellular] + lysine [cytosol]
   Genes: SLC7A6 or SLC7A5
   Evidence: PMID 14770309, 14770310 Closed in the default model.

938. MAR05333
   histidine [extracellular] + Na+ [extracellular] -> histidine [cytosol] + Na+ [cytosol]
   Genes: SLC38A2 or SLC38A4 or SLC6A14
   Evidence: PMID 10823827, 12845534 Closed in the default model.

939. MAR05070
   histidine [cytosol] -> histidine [extracellular]
   Genes: (SLC7A8 and SLC3A2) or SLC7A2 or SLC7A5 or SLC36A1 or SLC7A1 or SLC43A1 or SLC7A7 or SLC7A3 or SLC43A2
   Evidence: PMID 14770310, 11004451, 15465786, 16082501, 17466261, 7718542, 10049700, 10072483, 10391915, 10574970, 11311135, 11389679, 11557028, 11564694, 11742812, 11827462, 12117417, 12824232, 14574404, 7690540, 9751058, 9759917, 12883891, 16288981, 1904693, 4424190, 6432599, 9868191 Closed in the default model.